One subsystem of genericHuman (SysBioChalmers/LiverCellMetabolismSimulation), a genome-scale metabolic model of Homo sapiens: 33 reactions and 15 genes.

1. Steryl-Sulfatase, EC 3.1.6.2
   H+ + H2O + sulfoglycolithocholate => glycolithocholate + sulfate  (cytosol)
   Genes: STS

2. HMR_1848, EC 6.2.1.7
   AMP + choloyl-CoA + PPi <=> ATP + cholate + CoA  (endoplasmic reticulum)
   Genes: SLC27A5 or SLC27A2

3. HMR_1875
   cholate [compartment s] + GSH [cytosol] + HCO3- [cytosol] <=> cholate [cytosol] + GSH [compartment s] + HCO3- [compartment s]
   Genes: SLC7A9 or SLCO1A2 or SLCO1B3

4. HMR_1880
   cholate [compartment s] + glutathionyl-leukotriene C4 [cytosol] + HCO3- [cytosol] <=> cholate [cytosol] + glutathionyl-leukotriene C4 [compartment s] + HCO3- [compartment s]
   Genes: SLC7A9 or SLCO1A2 or SLCO1B3

5. HMR_1881
   cholate [compartment s] + HCO3- [cytosol] + S-glutathionyl-2-4-dinitrobenzene [cytosol] <=> cholate [cytosol] + HCO3- [compartment s] + S-glutathionyl-2-4-dinitrobenzene [compartment s]
   Genes: SLC7A9 or SLCO1A2 or SLCO1B3

6. HMR_1882
   cholate [compartment s] + HCO3- [cytosol] + S-glutathionyl-ethacrynic acid [cytosol] <=> cholate [cytosol] + HCO3- [compartment s] + S-glutathionyl-ethacrynic acid [compartment s]
   Genes: SLC7A9 or SLCO1A2 or SLCO1B3

7. HMR_1876
   glycocholate [compartment s] + GSH [cytosol] + HCO3- [cytosol] <=> glycocholate [cytosol] + GSH [compartment s] + HCO3- [compartment s]
   Genes: SLC7A9 or SLCO1A2 or SLCO1B3

8. HMR_1868
   ATP [cytosol] + glycocholate [cytosol] + H2O [cytosol] => ADP [cytosol] + glycocholate [compartment s] + Pi [cytosol]
   Genes: ABCB11 or ABCC3 or ABCC4 or SLC51A or SLC51B

9. HMR_1862
   glycocholate [compartment s] + Na+ [compartment s] => glycocholate [cytosol] + Na+ [cytosol]
   Genes: SLC10A1 or SLC10A2

10. HMR_1883
   glutathionyl-leukotriene C4 [cytosol] + glycocholate [compartment s] + HCO3- [cytosol] <=> glutathionyl-leukotriene C4 [compartment s] + glycocholate [cytosol] + HCO3- [compartment s]
   Genes: SLC7A9 or SLCO1A2 or SLCO1B3

11. HMR_1886
   chenodiol [compartment s] + glutathionyl-leukotriene C4 [cytosol] + HCO3- [cytosol] <=> chenodiol [cytosol] + glutathionyl-leukotriene C4 [compartment s] + HCO3- [compartment s]
   Genes: SLC7A9 or SLCO1A2 or SLCO1B3

12. HMR_1853
   2 ATP [cytosol] + chenodiol [cytosol] + 2 H2O [cytosol] => 2 ADP [cytosol] + chenodiol [compartment s] + 2 Pi [cytosol]
   Genes: ABCC2 or ABCC1

13. HMR_1864
   chenodiol [compartment s] + 2 Na+ [compartment s] => chenodiol [cytosol] + 2 Na+ [cytosol]
   Genes: SLC10A1 or SLC10A2

14. HMR_1887
   chenodiol [compartment s] + HCO3- [cytosol] + S-glutathionyl-2-4-dinitrobenzene [cytosol] <=> chenodiol [cytosol] + HCO3- [compartment s] + S-glutathionyl-2-4-dinitrobenzene [compartment s]
   Genes: SLC7A9 or SLCO1A2 or SLCO1B3

15. HMR_1888
   chenodiol [compartment s] + HCO3- [cytosol] + S-glutathionyl-ethacrynic acid [cytosol] <=> chenodiol [cytosol] + HCO3- [compartment s] + S-glutathionyl-ethacrynic acid [compartment s]
   Genes: SLC7A9 or SLCO1A2 or SLCO1B3

16. HMR_1877
   GSH [cytosol] + HCO3- [cytosol] + taurocholate [compartment s] <=> GSH [compartment s] + HCO3- [compartment s] + taurocholate [cytosol]
   Genes: SLC7A9 or SLCO1A2 or SLCO1B3

17. HMR_1879
   GSH [cytosol] + HCO3- [cytosol] + taurochenodeoxycholate [compartment s] <=> GSH [compartment s] + HCO3- [compartment s] + taurochenodeoxycholate [cytosol]
   Genes: SLC7A9 or SLCO1A2 or SLCO1B3

18. HMR_1884
   glycocholate [compartment s] + HCO3- [cytosol] + S-glutathionyl-2-4-dinitrobenzene [cytosol] <=> glycocholate [cytosol] + HCO3- [compartment s] + S-glutathionyl-2-4-dinitrobenzene [compartment s]
   Genes: SLC7A9 or SLCO1A2 or SLCO1B3

19. HMR_1885
   glycocholate [compartment s] + HCO3- [cytosol] + S-glutathionyl-ethacrynic acid [cytosol] <=> glycocholate [cytosol] + HCO3- [compartment s] + S-glutathionyl-ethacrynic acid [compartment s]
   Genes: SLC7A9 or SLCO1A2 or SLCO1B3

20. HMR_1889
   glutathionyl-leukotriene C4 [cytosol] + HCO3- [cytosol] + taurocholate [compartment s] <=> glutathionyl-leukotriene C4 [compartment s] + HCO3- [compartment s] + taurocholate [cytosol]
   Genes: SLC7A9 or SLCO1A2 or SLCO1B3

21. HMR_1892
   glutathionyl-leukotriene C4 [cytosol] + HCO3- [cytosol] + taurochenodeoxycholate [compartment s] <=> glutathionyl-leukotriene C4 [compartment s] + HCO3- [compartment s] + taurochenodeoxycholate [cytosol]
   Genes: SLC7A9 or SLCO1A2 or SLCO1B3

22. HMR_1890
   HCO3- [cytosol] + S-glutathionyl-2-4-dinitrobenzene [cytosol] + taurocholate [compartment s] <=> HCO3- [compartment s] + S-glutathionyl-2-4-dinitrobenzene [compartment s] + taurocholate [cytosol]
   Genes: SLC7A9 or SLCO1A2 or SLCO1B3

23. HMR_1891
   HCO3- [cytosol] + S-glutathionyl-ethacrynic acid [cytosol] + taurocholate [compartment s] <=> HCO3- [compartment s] + S-glutathionyl-ethacrynic acid [compartment s] + taurocholate [cytosol]
   Genes: SLC7A9 or SLCO1A2 or SLCO1B3

24. HMR_1893
   HCO3- [cytosol] + S-glutathionyl-2-4-dinitrobenzene [cytosol] + taurochenodeoxycholate [compartment s] <=> HCO3- [compartment s] + S-glutathionyl-2-4-dinitrobenzene [compartment s] + taurochenodeoxycholate [cytosol]
   Genes: SLC7A9 or SLCO1A2 or SLCO1B3

25. HMR_1894
   HCO3- [cytosol] + S-glutathionyl-ethacrynic acid [cytosol] + taurochenodeoxycholate [compartment s] <=> HCO3- [compartment s] + S-glutathionyl-ethacrynic acid [compartment s] + taurochenodeoxycholate [cytosol]
   Genes: SLC7A9 or SLCO1A2 or SLCO1B3

26. HMR_1872
   ATP [cytosol] + H2O [cytosol] + taurochenodeoxycholate [cytosol] => ADP [cytosol] + Pi [cytosol] + taurochenodeoxycholate [compartment s]
   Genes: ABCB11 or ABCC1 or ABCC3 or ABCC4 or SLC51A or SLC51B

27. HMR_1866
   2 Na+ [compartment s] + taurochenodeoxycholate [compartment s] => 2 Na+ [cytosol] + taurochenodeoxycholate [cytosol]
   Genes: SLC10A1 or SLC10A2

28. HMR_1870
   ATP [cytosol] + H2O [cytosol] + taurocholate [cytosol] => ADP [cytosol] + Pi [cytosol] + taurocholate [compartment s]
   Genes: ABCB11 or ABCC3 or ABCC4 or SLC51A or SLC51B

29. HMR_1865
   2 Na+ [compartment s] + taurocholate [compartment s] => 2 Na+ [cytosol] + taurocholate [cytosol]
   Genes: SLC10A1 or SLC10A2

30. HMR_1863
   glycocholate [compartment s] + 2 Na+ [compartment s] => glycocholate [cytosol] + 2 Na+ [cytosol]
   Genes: SLC10A1 or SLC10A2

31. HMR_1896
   ATP [cytosol] + bilirubin-bisglucuronoside [cytosol] + H2O [cytosol] => ADP [cytosol] + bilirubin-bisglucuronoside [compartment s] + Pi [cytosol]
   Genes: ABCC2 or ABCC1

32. HMR_1867
   glycochenodeoxycholate [compartment s] + 2 Na+ [compartment s] => glycochenodeoxycholate [cytosol] + 2 Na+ [cytosol]
   Genes: SLC10A1 or SLC10A2

33. HMR_1874
   ATP [cytosol] + glycochenodeoxycholate [cytosol] + H2O [cytosol] => ADP [cytosol] + glycochenodeoxycholate [compartment s] + Pi [cytosol]
   Genes: ABCB11 or ABCC3 or ABCC4 or SLC51A or SLC51B

Subsystem: Bile acid recycling